SRR9205756.asm1 (Gibbons-Lab/2021_microbiome_course_data): Transport, Inner Membrane (part 2 of 2)
Organism: an organism or community that the file does not name
226 reactions and 84 genes.
The model file names no subsystems; reactions are grouped by the subsystem or pathway that their identifiers have in BiGG, VMH, KEGG or MetaCyc, so a group may be only a fragment of its pathway.

reaction | equation | compartment | EC | gene rule | PMID
Nitrate transport via ABC system (periplasm) | ATP [cytosol] + H2O [cytosol] + Nitrate [periplasm] => ADP [cytosol] + H+ [cytosol] + Nitrate [cytosol] + Phosphate [cytosol] | several | 3.6.3.26 | k141_26_328 or k141_40_59 or k141_91_22 | -
Nitrate transport in via proton symport (periplasm) | H+ [periplasm] + Nitrate [periplasm] => H+ [cytosol] + Nitrate [cytosol] | several | - | k141_61_262 | -
Phosphatidate transport via ABC system (n-C12:0, periplasm) | ATP [cytosol] + H2O [cytosol] + 1,2-didodecanoyl-sn-glycerol 3-phosphate [cytosol] => ADP [cytosol] + H+ [cytosol] + 1,2-didodecanoyl-sn-glycerol 3-phosphate [periplasm] + Phosphate [cytosol] | several | - | k141_90_45 | -
Phosphatidate transport via ABC system (n-C14:0, periplasm) | ATP [cytosol] + H2O [cytosol] + 1,2-ditetradecanoyl-sn-glycerol 3-phosphate [cytosol] => ADP [cytosol] + H+ [cytosol] + 1,2-ditetradecanoyl-sn-glycerol 3-phosphate [periplasm] + Phosphate [cytosol] | several | - | k141_90_45 | -
Phosphatidate transport via ABC system (n-C14:1, periplasm) | ATP [cytosol] + H2O [cytosol] + 1,2-ditetradec-7-enoyl-sn-glycerol 3-phosphate [cytosol] => ADP [cytosol] + H+ [cytosol] + 1,2-ditetradec-7-enoyl-sn-glycerol 3-phosphate [periplasm] + Phosphate [cytosol] | several | - | k141_90_45 | -
Phosphatidate transport via ABC system (n-C16:0, periplasm) | ATP [cytosol] + H2O [cytosol] + 1,2-dihexadecanoyl-sn-glycerol 3-phosphate [cytosol] => ADP [cytosol] + H+ [cytosol] + 1,2-dihexadecanoyl-sn-glycerol 3-phosphate [periplasm] + Phosphate [cytosol] | several | - | k141_90_45 | -
Phosphatidate transport via ABC system (n-C16:1, periplasm) | ATP [cytosol] + H2O [cytosol] + 1,2-dihexadec-9-enoyl-sn-glycerol 3-phosphate [cytosol] => ADP [cytosol] + H+ [cytosol] + 1,2-dihexadec-9-enoyl-sn-glycerol 3-phosphate [periplasm] + Phosphate [cytosol] | several | - | k141_90_45 | -
Phosphatidate transport via ABC system (n-C18:0, periplasm) | ATP [cytosol] + H2O [cytosol] + 1,2-dioctadecanoyl-sn-glycerol 3-phosphate [cytosol] => ADP [cytosol] + H+ [cytosol] + 1,2-dioctadecanoyl-sn-glycerol 3-phosphate [periplasm] + Phosphate [cytosol] | several | - | k141_90_45 | -
Phosphatidate transport via ABC system (n-C18:1, periplasm) | ATP [cytosol] + H2O [cytosol] + 1,2-dioctadec-11-enoyl-sn-glycerol 3-phosphate [cytosol] => ADP [cytosol] + H+ [cytosol] + 1,2-dioctadec-11-enoyl-sn-glycerol 3-phosphate [periplasm] + Phosphate [cytosol] | several | - | k141_90_45 | -
Phosphatidylethanolamine transport via ABC system (n-C12:0, periplasm) | ATP [cytosol] + H2O [cytosol] + Phosphatidylethanolamine (didodecanoyl, n-C12:0) [cytosol] => ADP [cytosol] + H+ [cytosol] + Phosphatidylethanolamine (didodecanoyl, n-C12:0) [periplasm] + Phosphate [cytosol] | several | - | k141_90_45 | -
Phosphatidylethanolamine transport via ABC system (n-C14:0, periplasm) | ATP [cytosol] + H2O [cytosol] + Phosphatidylethanolamine (ditetradecanoyl, n-C14:0) [cytosol] => ADP [cytosol] + H+ [cytosol] + Phosphatidylethanolamine (ditetradecanoyl, n-C14:0) [periplasm] + Phosphate [cytosol] | several | - | k141_90_45 | -
Phosphatidylethanolamine transport via ABC system (n-C14:1, periplasm) | ATP [cytosol] + H2O [cytosol] + Phosphatidylethanolamine (ditetradec-7-enoyl, n-C14:1) [cytosol] => ADP [cytosol] + H+ [cytosol] + Phosphatidylethanolamine (ditetradec-7-enoyl, n-C14:1) [periplasm] + Phosphate [cytosol] | several | - | k141_90_45 | -
Phosphatidylethanolamine transport via ABC system (n-C16:1, periplasm) | ATP [cytosol] + H2O [cytosol] + Phosphatidylethanolamine (dihexadec-9enoyl, n-C16:1) [cytosol] => ADP [cytosol] + H+ [cytosol] + Phosphatidylethanolamine (dihexadec-9enoyl, n-C16:1) [periplasm] + Phosphate [cytosol] | several | - | k141_90_45 | -
Phosphatidylethanolamine transport via ABC system (n-C18:0, periplasm) | ATP [cytosol] + H2O [cytosol] + Phosphatidylethanolamine (dioctadecanoyl, n-C18:0) [cytosol] => ADP [cytosol] + H+ [cytosol] + Phosphatidylethanolamine (dioctadecanoyl, n-C18:0) [periplasm] + Phosphate [cytosol] | several | - | k141_90_45 | -
Phosphatidylethanolamine transport via ABC system (n-C18:1, periplasm) | ATP [cytosol] + H2O [cytosol] + Phosphatidylethanolamine (dioctadec-11-enoyl, n-C18:1) [cytosol] => ADP [cytosol] + H+ [cytosol] + Phosphatidylethanolamine (dioctadec-11-enoyl, n-C18:1) [periplasm] + Phosphate [cytosol] | several | - | k141_90_45 | -
Phosphatidylglycerol transport via ABC system (n-C12:0, periplasm) | ATP [cytosol] + H2O [cytosol] + Phosphatidylglycerol (didodecanoyl, n-C12:0) [cytosol] => ADP [cytosol] + H+ [cytosol] + Phosphatidylglycerol (didodecanoyl, n-C12:0) [periplasm] + Phosphate [cytosol] | several | - | k141_90_45 | -
Phosphatidylglycerol transport via ABC system (n-C14:0, periplasm) | ATP [cytosol] + H2O [cytosol] + Phosphatidylglycerol (ditetradecanoyl, n-C14:0) [cytosol] => ADP [cytosol] + H+ [cytosol] + Phosphatidylglycerol (ditetradecanoyl, n-C14:0) [periplasm] + Phosphate [cytosol] | several | - | k141_90_45 | -
Phosphatidylglycerol transport via ABC system (n-C14:1, periplasm) | ATP [cytosol] + H2O [cytosol] + Phosphatidylglycerol (ditetradec-7-enoyl, n-C14:1) [cytosol] => ADP [cytosol] + H+ [cytosol] + Phosphatidylglycerol (ditetradec-7-enoyl, n-C14:1) [periplasm] + Phosphate [cytosol] | several | - | k141_90_45 | -
Phosphatidylglycerol transport via ABC system (n-C16:0, periplasm) | ATP [cytosol] + H2O [cytosol] + Phosphatidylglycerol (dihexadecanoyl, n-C16:0) [cytosol] => ADP [cytosol] + H+ [cytosol] + Phosphatidylglycerol (dihexadecanoyl, n-C16:0) [periplasm] + Phosphate [cytosol] | several | - | k141_90_45 | -
Phosphatidylglycerol transport via ABC system (n-C16:1, periplasm) | ATP [cytosol] + H2O [cytosol] + Phosphatidylglycerol (dihexadec-9-enoyl, n-C16:1) [cytosol] => ADP [cytosol] + H+ [cytosol] + Phosphatidylglycerol (dihexadec-9-enoyl, n-C16:1) [periplasm] + Phosphate [cytosol] | several | - | k141_90_45 | -
Phosphatidylglycerol transport via ABC system (n-C18:0, periplasm) | ATP [cytosol] + H2O [cytosol] + Phosphatidylglycerol (dioctadecanoyl, n-C18:0) [cytosol] => ADP [cytosol] + H+ [cytosol] + Phosphatidylglycerol (dioctadecanoyl, n-C18:0) [periplasm] + Phosphate [cytosol] | several | - | k141_90_45 | -
Phosphatidylglycerol transport via ABC system (n-C18:1, periplasm) | ATP [cytosol] + H2O [cytosol] + Phosphatidylglycerol (dioctadec-11-enoyl, n-C18:1) [cytosol] => ADP [cytosol] + H+ [cytosol] + Phosphatidylglycerol (dioctadec-11-enoyl, n-C18:1) [periplasm] + Phosphate [cytosol] | several | - | k141_90_45 | -
Phosphatidylglycerophosphate transport via ABC system (n-C12:0, periplasm) | ATP [cytosol] + H2O [cytosol] + Phosphatidylglycerophosphate (didodecanoyl, n-C12:0) [cytosol] => ADP [cytosol] + H+ [cytosol] + Phosphatidylglycerophosphate (didodecanoyl, n-C12:0) [periplasm] + Phosphate [cytosol] | several | - | k141_90_45 | -
Phosphatidylglycerophosphate transport via ABC system (n-C14:0, periplasm) | ATP [cytosol] + H2O [cytosol] + Phosphatidylglycerophosphate (ditetradecanoyl, n-C14:0) [cytosol] => ADP [cytosol] + H+ [cytosol] + Phosphatidylglycerophosphate (ditetradecanoyl, n-C14:0) [periplasm] + Phosphate [cytosol] | several | - | k141_90_45 | -
Phosphatidylglycerophosphate transport via ABC system (n-C14:1, periplasm) | ATP [cytosol] + H2O [cytosol] + Phosphatidylglycerophosphate (ditetradec-7-enoyl, n-C14:1) [cytosol] => ADP [cytosol] + H+ [cytosol] + Phosphatidylglycerophosphate (ditetradec-7-enoyl, n-C14:1) [periplasm] + Phosphate [cytosol] | several | - | k141_90_45 | -
Phosphatidylglycerophosphate transport via ABC system (n-C16:0, periplasm) | ATP [cytosol] + H2O [cytosol] + Phosphatidylglycerophosphate (dihexadecanoyl, n-C16:0) [cytosol] => ADP [cytosol] + H+ [cytosol] + Phosphatidylglycerophosphate (dihexadecanoyl, n-C16:0) [periplasm] + Phosphate [cytosol] | several | - | k141_90_45 | -
Phosphatidylglycerophosphate transport via ABC system (n-C16:1, periplasm) | ATP [cytosol] + H2O [cytosol] + Phosphatidylglycerophosphate (dihexadec-9-enoyl, n-C16:1) [cytosol] => ADP [cytosol] + H+ [cytosol] + Phosphatidylglycerophosphate (dihexadec-9-enoyl, n-C16:1) [periplasm] + Phosphate [cytosol] | several | - | k141_90_45 | -
Phosphatidylglycerophosphate transport via ABC system (n-C18:0, periplasm) | ATP [cytosol] + H2O [cytosol] + Phosphatidylglycerophosphate (dioctadecanoyl, n-C18:0) [cytosol] => ADP [cytosol] + H+ [cytosol] + Phosphatidylglycerophosphate (dioctadecanoyl, n-C18:0) [periplasm] + Phosphate [cytosol] | several | - | k141_90_45 | -
Phosphatidylglycerophosphate transport via ABC system (n-C18:1, periplasm) | ATP [cytosol] + H2O [cytosol] + Phosphatidylglycerophosphate (dioctadec-11-enoyl, n-C18:1) [cytosol] => ADP [cytosol] + H+ [cytosol] + Phosphatidylglycerophosphate (dioctadec-11-enoyl, n-C18:1) [periplasm] + Phosphate [cytosol] | several | - | k141_90_45 | -
Phosphate transport in via three Na+ symporter (periplasm) | 3 Sodium [periplasm] + Phosphate [periplasm] => 3 Sodium [cytosol] + Phosphate [cytosol] | several | - | k141_74_63 | -
Inorganic diphosphatase (one proton translocation) (periplasm) | H2O [cytosol] + Diphosphate [cytosol] => H+ [periplasm] + 2 Phosphate [cytosol] | several | 3.6.1.1 | k141_90_75 | -
L-Prolinylglycine (Pro-Gly) transport via ABC system (periplasm) | ATP [cytosol] + H2O [cytosol] + L-Prolinylglycine [periplasm] => ADP [cytosol] + H+ [cytosol] + Phosphate [cytosol] + L-Prolinylglycine [cytosol] | several | - | k141_91_22 | -
L-proline transport via ABC system (periplasm) | ATP [cytosol] + H2O [cytosol] + L-Proline [periplasm] => ADP [cytosol] + H+ [cytosol] + Phosphate [cytosol] + L-Proline [cytosol] | several | - | k141_4_136 or k141_66_85 or k141_74_37 or (k141_66_85 and k141_66_86) | -
Putrescine transport via ABC system (periplasm) | ATP [cytosol] + H2O [cytosol] + Putrescine [periplasm] => ADP [cytosol] + H+ [cytosol] + Phosphate [cytosol] + Putrescine [cytosol] | several | 3.6.3.31 | k141_82_11 or k141_82_13 or (k141_40_59 and k141_82_13) or (k141_82_11 and k141_82_12) or (k141_82_11 and k141_82_13) or (k141_40_59 and k141_82_12 and k141_82_13) or (k141_82_11 and k141_82_12 and k141_82_13) or (k141_82_12 and k141_82_13 and k141_90_69) | -
P methyltoluene passive diffusion | P-methyltoluene [periplasm] => P-methyltoluene [cytosol] | several | - | - | -
R 3 Hydroxy acid transport diffusion C50   periplasm | 3 Hydroxypentanoic acid [periplasm] <=> 3 Hydroxypentanoic acid [cytosol] | several | - | - | -
R 3 Hydroxy acid transport diffusion C70   periplasm | 3 hydroxyheptanoic acid [periplasm] <=> 3 hydroxyheptanoic acid [cytosol] | several | - | - | -
R 3 Hydroxyphenyl acid transport diffusion C100   periplasm | 3 Hydroxy 10 phenyldecanoic acid [periplasm] <=> 3 Hydroxy 10 phenyldecanoic acid [cytosol] | several | - | - | -
R 3 Hydroxyphenyl acid transport diffusion C50   periplasm | 3 Hydroxy 5 phenylpentanoic acic [periplasm] <=> 3 Hydroxy 5 phenylpentanoic acic [cytosol] | several | - | - | -
R 3 Hydroxyphenyl acid transport diffusion C60   periplasm | 3 Hydroxy 6 phenylhexanoic acid [periplasm] <=> 3 Hydroxy 6 phenylhexanoic acid [cytosol] | several | - | - | -
R 3 Hydroxyphenyl acid transport diffusion C70   periplasm | 3 Hydroxy 7 phenylheptanoic acid [periplasm] <=> 3 Hydroxy 7 phenylheptanoic acid [cytosol] | several | - | - | -
R 3 Hydroxyphenyl acid transport diffusion C80   periplasm | 3 Hydroxy 8 phenyloctanoic acid [periplasm] <=> 3 Hydroxy 8 phenyloctanoic acid [cytosol] | several | - | - | -
R 3 Hydroxyphenyl acid transport diffusion C90   periplasm | 3 Hydroxy 9 phenylnonanoic acid [periplasm] <=> 3 Hydroxy 9 phenylnonanoic acid [cytosol] | several | - | - | -
D-ribose transport via ABC system (periplasm) | ATP [cytosol] + H2O [cytosol] + D-Ribose [periplasm] => ADP [cytosol] + H+ [cytosol] + Phosphate [cytosol] + D-Ribose [cytosol] | several | 3.6.3.17 | k141_33_92 or k141_82_157 | -
L-rhamnose transport via proton symport (periplasm) | H+ [periplasm] + L-Rhamnose [periplasm] => H+ [cytosol] + L-Rhamnose [cytosol] | several | - | k141_26_279 | -
Salmochelin S4 transport via ABC system periplasm | ATP [cytosol] + H2O [cytosol] + Salmochelin-S4 [cytosol] => ADP [cytosol] + H+ [cytosol] + Phosphate [cytosol] + Salmochelin-S4 [periplasm] | several | - | k141_90_45 | -
Sulfite transport via ABC system (periplasm) | ATP [cytosol] + H2O [cytosol] + Sulfite [periplasm] => ADP [cytosol] + H+ [cytosol] + Phosphate [cytosol] + Sulfite [cytosol] | several | - | k141_40_59 or k141_61_8 | -
Sulfate transport via sodium symport | Sodium [periplasm] + Sulfate [periplasm] => Sodium [cytosol] + Sulfate [cytosol] | several | - | k141_82_93 | -
Sucrose transport via PEP:Pyr  (periplasm) | Phosphoenolpyruvate [cytosol] + Sucrose [periplasm] => Pyruvate [cytosol] + Sucrose 6-phosphate [cytosol] | several | - | k141_82_254 | -
D-tartrate transport via proton symport (3 H) (periplasm) | 3 H+ [periplasm] + D-tartrate [periplasm] => 3 H+ [cytosol] + D-tartrate [cytosol] | several | - | k141_3_411 | -
Thymidine transport in via proton symport (periplasm) | H+ [periplasm] + Thymidine [periplasm] => H+ [cytosol] + Thymidine [cytosol] | several | - | k141_69_7 | -
L-threonine transport via ABC system (periplasm) | ATP [cytosol] + H2O [cytosol] + L-Threonine [periplasm] => ADP [cytosol] + H+ [cytosol] + Phosphate [cytosol] + L-Threonine [cytosol] | several | - | k141_61_6 or (k141_61_6 and k141_82_157) | -
Trinitrotoluene transport via diffusion  periplasm to cytosol  irreversible | 2 4 6 Trinitrotoluene [periplasm] => 2 4 6 Trinitrotoluene [cytosol] | several | - | - | -
Toluene transport via diffusion | Toluene [periplasm] => Toluene [cytosol] | several | - | - | -
Trehalose transport via PEP:Pyr PTS (periplasm) | Phosphoenolpyruvate [cytosol] + Trehalose [periplasm] => Pyruvate [cytosol] + Alpha,alpha'-Trehalose 6-phosphate [cytosol] | several | 2.7.1.69 | k141_82_254 | -
Tetracycline transport | H+ [periplasm] + Tetracycline [periplasm] => H+ [cytosol] + Tetracycline [cytosol] | several | - | - | -
Uracil transport in via proton symport (periplasm) | H+ [periplasm] + Uracil [periplasm] => H+ [cytosol] + Uracil [cytosol] | several | - | k141_53_39 or k141_82_284 | -
Urea transport via facilitate diffusion (periplasm) | Urea [periplasm] <=> Urea [cytosol] | several | - | k141_99_47 | -
Uridine transport in via proton symport (periplasm) | H+ [periplasm] + Uridine [periplasm] => H+ [cytosol] + Uridine [cytosol] | several | - | k141_69_7 | -
L-valine transport via ABC system (periplasm) | ATP [cytosol] + H2O [cytosol] + L-Valine [periplasm] => ADP [cytosol] + H+ [cytosol] + Phosphate [cytosol] + L-Valine [cytosol] | several | - | k141_108_82 or k141_61_6 or k141_74_37 or (k141_4_136 and k141_61_6) or (k141_61_6 and k141_82_157) | -
Xanthine transport in via proton symport (periplasm) | H+ [periplasm] + Xanthine [periplasm] => H+ [cytosol] + Xanthine [cytosol] | several | - | k141_53_39 or k141_82_284 | -
Xanthosine transport via proton symport (periplasm) | H+ [periplasm] + Xanthosine [periplasm] => H+ [cytosol] + Xanthosine [cytosol] | several | - | k141_69_7 | -
D-xylose transport in via proton symport (periplasm) | H+ [periplasm] + D-Xylose [periplasm] => H+ [cytosol] + D-Xylose [cytosol] | several | - | k141_3_165 or k141_70_111 or k141_91_144 | -
4-hydroxybenzoate transport out via antiporter | 4-Hydroxybenzoate [cytosol] + H+ [periplasm] => 4-Hydroxybenzoate [periplasm] + H+ [cytosol] | several | - | k141_3_371 | -
UHBZ1t LPAREN pp RPAREN | 4-Hydroxybenzoate [periplasm] + H+ [periplasm] => 4-Hydroxybenzoate [cytosol] + H+ [cytosol] | several | - | - | -
Autoinducer-2 ABC transporter | ATP [cytosol] + H2O [cytosol] + (2R,4S)-2-methyl-2,3,3,4-tetrahydroxytetrahydrofuran [periplasm] => ADP [cytosol] + H+ [cytosol] + (2R,4S)-2-methyl-2,3,3,4-tetrahydroxytetrahydrofuran [cytosol] + Phosphate [cytosol] | several | - | k141_82_157 | -
Quorum signal AI-2 exporter | (2R,4S)-2-methyl-2,3,3,4-tetrahydroxytetrahydrofuran [cytosol] => (2R,4S)-2-methyl-2,3,3,4-tetrahydroxytetrahydrofuran [periplasm] | several | - | - | -
L-arabinose transport via proton symport (periplasm) | L-Arabinose [periplasm] + H+ [periplasm] => L-Arabinose [cytosol] + H+ [cytosol] | several | - | k141_4_99 or k141_70_111 | -
L-arabinose transport via proton antiport (periplasm) | L-Arabinose [cytosol] + H+ [periplasm] => L-Arabinose [periplasm] + H+ [cytosol] | several | - | k141_56_168 | -
Arsenate reversible transport via symport (periplasm) | Arsenate [periplasm] + H+ [periplasm] => Arsenate [cytosol] + H+ [cytosol] | several | - | k141_27_47 | -
Arsenate transporter via sodium antiport (periplasm) | Arsenate [cytosol] + Sodium [periplasm] => Arsenate [periplasm] + Sodium [cytosol] | several | - | - | -
Lysine/Cadaverine antiporter (periplasm) | 1,5-Diaminopentane [cytosol] + H+ [periplasm] + L-Lysine [periplasm] => 1,5-Diaminopentane [periplasm] + H+ [cytosol] + L-Lysine [cytosol] | several | - | - | -
L-lysine transport out via proton antiport (cytoplasm to periplasm) | H+ [periplasm] + L-Lysine [cytosol] => H+ [cytosol] + L-Lysine [periplasm] | several | - | k141_82_329 | -
Cadmium (Cd+2) transport out via proton antiport (periplasm) | Cadmium [cytosol] + H+ [periplasm] + Potassium [periplasm] => Cadmium [periplasm] + H+ [cytosol] + Potassium [cytosol] | several | - | k141_61_157 or (k141_33_94 and k141_82_278) | -
Ammonium transport out via K+ antiport (periplasm) | Potassium [cytosol] + Ammonium [periplasm] => Potassium [periplasm] + Ammonium [cytosol] | several | - | k141_82_100 | -
Cobalt transport out via proton antiporter (periplasm) | Co2+ [cytosol] + H+ [periplasm] + Potassium [periplasm] => Co2+ [periplasm] + H+ [cytosol] + Potassium [cytosol] | several | - | k141_61_157 or (k141_33_94 and k141_82_278) | -
Iron(II) transport out via antiport (periplasm) | Fe2+ [cytosol] + H+ [periplasm] + Potassium [periplasm] => Fe2+ [periplasm] + H+ [cytosol] + Potassium [cytosol] | several | - | k141_61_157 or (k141_33_94 and k141_82_278) | -
Iron (II) transport via ABC system (GTP) (periplasm) | Fe2+ [periplasm] + GTP [cytosol] + H2O [cytosol] => Fe2+ [cytosol] + GDP [cytosol] + H+ [cytosol] + Phosphate [cytosol] | several | - | k141_108_148 | -
H+/K+ gastric/non-gastric P-ATPase and ABC ATPase (periplasm) | ATP [cytosol] + H2O [cytosol] + Potassium [periplasm] => ADP [cytosol] + H+ [periplasm] + Potassium [cytosol] + Phosphate [cytosol] | several | 3.6.3.10, 3.6.3.12 | k141_71_15 and k141_71_16 and k141_71_17 | -
Nickel transport out via antiport (periplasm) | H+ [periplasm] + Potassium [periplasm] + Nickel [cytosol] => H+ [cytosol] + Potassium [cytosol] + Nickel [periplasm] | several | - | k141_61_157 or (k141_33_94 and k141_82_278) | -
Zinc transport out via antiport (periplasm) | H+ [periplasm] + Potassium [periplasm] + Zinc [cytosol] => H+ [cytosol] + Potassium [cytosol] + Zinc [periplasm] | several | - | k141_61_157 or (k141_33_94 and k141_82_278) | -
D-carnitine transport via ABC system (periplasm) | ATP [cytosol] + D-Carnitine [periplasm] + H2O [cytosol] => ADP [cytosol] + D-Carnitine [cytosol] + H+ [cytosol] + Phosphate [cytosol] | several | - | k141_66_85 and k141_66_86 | -
L-carnitine/D-carnitine antiporter (periplasm) | D-Carnitine [cytosol] + L-Carnitine [periplasm] => D-Carnitine [periplasm] + L-Carnitine [cytosol] | several | - | - | -
Chromate transport via ABC system (periplasm) | ATP [cytosol] + Chromate [periplasm] + H2O [cytosol] => ADP [cytosol] + Chromate [cytosol] + H+ [cytosol] + Phosphate [cytosol] | several | - | k141_40_59 or k141_61_8 | -
Chromate transport out via proton antiport (cytoplasm to periplasm) | Chromate [cytosol] + H+ [periplasm] => Chromate [periplasm] + H+ [cytosol] | several | - | k141_108_10 and k141_3_361 | -
L-cysteine export via ABC system (cytoplasm to periplasm) | ATP [cytosol] + L-Cysteine [cytosol] + H2O [cytosol] => ADP [cytosol] + L-Cysteine [periplasm] + H+ [cytosol] + Phosphate [cytosol] | several | 3.6.3.21 | k141_39_19 or k141_82_61 | -
L-cysteine uptake via ABC system (periplasm) | ATP [cytosol] + L-Cysteine [periplasm] + H2O [cytosol] => ADP [cytosol] + L-Cysteine [cytosol] + H+ [cytosol] + Phosphate [cytosol] | several | 3.6.3.21 | k141_90_69 | -
D-arabinose transport via proton symport (periplasm) | D Arabinose [periplasm] + H+ [periplasm] => D Arabinose [cytosol] + H+ [cytosol] | several | - | k141_4_99 or k141_70_111 | -
D-arabinose transport via proton antiport (periplasm) | D Arabinose [cytosol] + H+ [periplasm] => D Arabinose [periplasm] + H+ [cytosol] | several | - | k141_56_168 | -
Glycine betaine transport via ABC system (periplasm) | ATP [cytosol] + Glycine betaine [periplasm] + H2O [cytosol] => ADP [cytosol] + Glycine betaine [cytosol] + H+ [cytosol] + Phosphate [cytosol] | several | - | k141_66_85 or (k141_66_85 and k141_66_86) or (k141_66_85 and k141_66_86 and k141_66_87) | -
Glycine betaine transport via proton antiport (periplasm) | Glycine betaine [cytosol] + H+ [periplasm] => Glycine betaine [periplasm] + H+ [cytosol] | several | - | - | -
Glycine transport in via sodium symport (periplasm) | Glycine [periplasm] + Sodium [periplasm] => Glycine [cytosol] + Sodium [cytosol] | several | - | k141_53_42 | -
Glycine transport via facillitated diffusion | Glycine [cytosol] <=> Glycine [periplasm] | several | - | k141_99_47 | -
Guanosine transport in via proton symport (periplasm) | Guanosine [periplasm] + H+ [periplasm] => Guanosine [cytosol] + H+ [cytosol] | several | - | k141_69_7 | -
Guanosine transport out via proton antiport (periplasm) | Guanosine [cytosol] + H+ [periplasm] => Guanosine [periplasm] + H+ [cytosol] | several | - | k141_48_89 | -
Inosine transport in via proton symport (periplasm) | H+ [periplasm] + Inosine [periplasm] => H+ [cytosol] + Inosine [cytosol] | several | - | k141_69_7 | -
Inosine transport out via proton antiport (perisplasm) | H+ [periplasm] + Inosine [cytosol] => H+ [cytosol] + Inosine [periplasm] | several | - | k141_48_89 | -
Melibiose transport in via symport (periplasm) | H+ [periplasm] + Melibiose [periplasm] => H+ [cytosol] + Melibiose [cytosol] | several | - | k141_3_165 | -
Melibiose transport in via antiport (periplasm) | H+ [periplasm] + Melibiose [cytosol] => H+ [cytosol] + Melibiose [periplasm] | several | - | k141_56_168 | -
Manganese transport in via permease (no H+) | Manganese [cytosol] => Manganese [periplasm] | several | - | k141_27_114 | -
Manganese (Mn+2) transport in via proton symport (periplasm) | H+ [periplasm] + Manganese [periplasm] => H+ [cytosol] + Manganese [cytosol] | several | - | k141_56_24 or k141_82_238 | -
Protoheme transport via ABC system  periplasm to cytosol | ATP [cytosol] + H2O [cytosol] + Protoheme [periplasm] => ADP [cytosol] + H+ [cytosol] + Protoheme [cytosol] + Phosphate [cytosol] | several | - | k141_101_318 and k141_70_311 | -
Protoheme transport via ABC system (periplasm) | ATP [cytosol] + H2O [cytosol] + Protoheme [cytosol] => ADP [cytosol] + H+ [cytosol] + Protoheme [periplasm] + Phosphate [cytosol] | several | 3.6.3.41 | k141_108_82 | -
Spermidine transport via ABC system (periplasm) | ATP [cytosol] + H2O [cytosol] + Spermidine [periplasm] => ADP [cytosol] + H+ [cytosol] + Phosphate [cytosol] + Spermidine [cytosol] | several | 3.6.3.31 | k141_82_11 or (k141_82_11 and k141_82_12) or (k141_82_11 and k141_82_12 and k141_82_13) | -
Spermidine transport out via proton antiport (periplasm) | H+ [periplasm] + Spermidine [cytosol] => H+ [cytosol] + Spermidine [periplasm] | several | - | - | -